ecModel_batch (SysBioChalmers/EnzymeConstrained_humanModels): Fatty acid elongation (even-chain)
Organism: Homo sapiens
60 reactions and 10 genes.

reaction | equation | compartment | EC | gene rule | PMID
arm_HMR_2190: (arm) | H+ + malonyl-CoA + palmitoyl-CoA -> pmet_HMR_2190 | cytosol | - | ELOVL5 or ELOVL1 or ELOVL7 or ELOVL6 | -
HMR_2190No1: (No1) | 0.00010288 prot_Q9NYP7 [extracellular] + pmet_HMR_2190 [cytosol] -> 3-oxooctadecanoyl-CoA [cytosol] + CO2 [cytosol] + CoA [cytosol] | several | - | ELOVL5 | -
HMR_2191No1: (No1) | 3-oxooctadecanoyl-CoA [cytosol] + H+ [cytosol] + NADPH [cytosol] + 4.7893e-05 prot_Q53GQ0 [extracellular] -> 3-hydroxyoctadecanoyl-CoA [cytosol] + NADP+ [cytosol] | several | - | HSD17B12 | -
arm_HMR_2193: (arm) | 3-hydroxyoctadecanoyl-CoA -> pmet_HMR_2193 | cytosol | - | HACD3 or HIGD2A or HACD1 or HACD2 | -
HMR_2193No1: (No1) | 6.6138e-11 prot_Q9P035 [extracellular] + pmet_HMR_2193 [cytosol] -> (2E)-octadecenoyl-CoA [cytosol] + H2O [cytosol] | several | - | HACD3 | -
HMR_2194No1: (No1) | (2E)-octadecenoyl-CoA [cytosol] + H+ [cytosol] + NADPH [cytosol] + 0.0016244 prot_Q9NZ01 [extracellular] -> NADP+ [cytosol] + stearoyl-CoA [cytosol] | several | - | TECR | -
arm_HMR_2201: (arm) | H+ + malonyl-CoA + stearoyl-CoA -> pmet_HMR_2201 | cytosol | - | ELOVL5 or ELOVL1 or ELOVL7 or ELOVL6 | -
HMR_2201No1: (No1) | 0.00010288 prot_Q9NYP7 [extracellular] + pmet_HMR_2201 [cytosol] -> 3-oxoeicosanoyl-CoA [cytosol] + CO2 [cytosol] + CoA [cytosol] | several | - | ELOVL5 | -
HMR_2202No1: (No1) | 3-oxoeicosanoyl-CoA [cytosol] + H+ [cytosol] + NADPH [cytosol] + 4.7893e-05 prot_Q53GQ0 [extracellular] -> 3-hydroxyeicosanoyl-CoA [cytosol] + NADP+ [cytosol] | several | - | HSD17B12 | -
arm_HMR_2203: (arm) | 3-hydroxyeicosanoyl-CoA -> pmet_HMR_2203 | cytosol | - | HACD3 or HIGD2A or HACD1 or HACD2 | -
HMR_2203No1: (No1) | 6.6138e-11 prot_Q9P035 [extracellular] + pmet_HMR_2203 [cytosol] -> (2E)-eicosenoyl-CoA [cytosol] + H2O [cytosol] | several | - | HACD3 | -
HMR_2204No1: (No1) | (2E)-eicosenoyl-CoA [cytosol] + H+ [cytosol] + NADPH [cytosol] + 0.0016244 prot_Q9NZ01 [extracellular] -> eicosanoyl-CoA [cytosol] + NADP+ [cytosol] | several | - | TECR | -
arm_HMR_2205: (arm) | eicosanoyl-CoA + H+ + malonyl-CoA -> pmet_HMR_2205 | cytosol | - | ELOVL5 or ELOVL1 or ELOVL7 or ELOVL6 | -
HMR_2205No1: (No1) | 0.00010288 prot_Q9NYP7 [extracellular] + pmet_HMR_2205 [cytosol] -> 3-oxodocosanoyl-CoA [cytosol] + CO2 [cytosol] + CoA [cytosol] | several | - | ELOVL5 | -
HMR_2208No1: (No1) | 3-oxodocosanoyl-CoA [cytosol] + H+ [cytosol] + NADPH [cytosol] + 4.7893e-05 prot_Q53GQ0 [extracellular] -> 3-hydroxydocosanoyl-CoA [cytosol] + NADP+ [cytosol] | several | - | HSD17B12 | -
arm_HMR_2209: (arm) | 3-hydroxydocosanoyl-CoA -> pmet_HMR_2209 | cytosol | - | HACD3 or HIGD2A or HACD1 or HACD2 | -
HMR_2209No1: (No1) | 6.6138e-11 prot_Q9P035 [extracellular] + pmet_HMR_2209 [cytosol] -> (2E)-docosenoyl-CoA [cytosol] + H2O [cytosol] | several | - | HACD3 | -
HMR_2210No1: (No1) | (2E)-docosenoyl-CoA [cytosol] + H+ [cytosol] + NADPH [cytosol] + 0.0016244 prot_Q9NZ01 [extracellular] -> docosanoyl-CoA [cytosol] + NADP+ [cytosol] | several | - | TECR | -
arm_HMR_2211: (arm) | docosanoyl-CoA + H+ + malonyl-CoA -> pmet_HMR_2211 | cytosol | - | ELOVL5 or ELOVL1 or ELOVL7 or ELOVL6 | -
HMR_2211No1: (No1) | 0.00010288 prot_Q9NYP7 [extracellular] + pmet_HMR_2211 [cytosol] -> 3-oxotetracosanoyl-CoA [cytosol] + CO2 [cytosol] + CoA [cytosol] | several | - | ELOVL5 | -
HMR_2212No1: (No1) | 3-oxotetracosanoyl-CoA [cytosol] + H+ [cytosol] + NADPH [cytosol] + 4.7893e-05 prot_Q53GQ0 [extracellular] -> 3-hydroxytetracosanoyl-CoA [cytosol] + NADP+ [cytosol] | several | - | HSD17B12 | -
arm_HMR_2213: (arm) | 3-hydroxytetracosanoyl-CoA -> pmet_HMR_2213 | cytosol | - | HACD3 or HIGD2A or HACD1 or HACD2 | -
HMR_2213No1: (No1) | 6.6138e-11 prot_Q9P035 [extracellular] + pmet_HMR_2213 [cytosol] -> (2E)-tetracosenoyl-CoA [cytosol] + H2O [cytosol] | several | - | HACD3 | -
HMR_2214No1: (No1) | (2E)-tetracosenoyl-CoA [cytosol] + H+ [cytosol] + NADPH [cytosol] + 0.0016244 prot_Q9NZ01 [extracellular] -> NADP+ [cytosol] + tetracosanoyl-CoA [cytosol] | several | - | TECR | -
arm_HMR_2215: (arm) | H+ + malonyl-CoA + tetracosanoyl-CoA -> pmet_HMR_2215 | cytosol | - | ELOVL5 or ELOVL1 or ELOVL7 or ELOVL6 | -
HMR_2215No1: (No1) | 0.00010288 prot_Q9NYP7 [extracellular] + pmet_HMR_2215 [cytosol] -> 3-oxohexacosanoyl-CoA [cytosol] + CO2 [cytosol] + CoA [cytosol] | several | - | ELOVL5 | -
HMR_2217No1: (No1) | 3-oxohexacosanoyl-CoA [cytosol] + H+ [cytosol] + NADPH [cytosol] + 4.7893e-05 prot_Q53GQ0 [extracellular] -> 3-hydroxyhexacosanoyl-CoA [cytosol] + NADP+ [cytosol] | several | - | HSD17B12 | -
arm_HMR_2218: (arm) | 3-hydroxyhexacosanoyl-CoA -> pmet_HMR_2218 | cytosol | - | HACD3 or HIGD2A or HACD1 or HACD2 | -
HMR_2218No1: (No1) | 6.6138e-11 prot_Q9P035 [extracellular] + pmet_HMR_2218 [cytosol] -> (2E)-hexacosenoyl-CoA [cytosol] + H2O [cytosol] | several | - | HACD3 | -
HMR_2219No1: (No1) | (2E)-hexacosenoyl-CoA [cytosol] + H+ [cytosol] + NADPH [cytosol] + 0.0016244 prot_Q9NZ01 [extracellular] -> hexacosanoyl-CoA [cytosol] + NADP+ [cytosol] | several | - | TECR | -
HMR_2218No2: (No2) | 6.6138e-11 prot_Q9BW72 [extracellular] + pmet_HMR_2218 [cytosol] -> (2E)-hexacosenoyl-CoA [cytosol] + H2O [cytosol] | several | - | HIGD2A | -
HMR_2218No3: (No3) | 6.6138e-11 prot_B0YJ81 [extracellular] + pmet_HMR_2218 [cytosol] -> (2E)-hexacosenoyl-CoA [cytosol] + H2O [cytosol] | several | - | HACD1 | -
HMR_2218No4: (No4) | 6.6138e-11 prot_Q6Y1H2 [extracellular] + pmet_HMR_2218 [cytosol] -> (2E)-hexacosenoyl-CoA [cytosol] + H2O [cytosol] | several | - | HACD2 | -
HMR_2215No2: (No2) | 0.00010288 prot_Q9BW60 [extracellular] + pmet_HMR_2215 [cytosol] -> 3-oxohexacosanoyl-CoA [cytosol] + CO2 [cytosol] + CoA [cytosol] | several | - | ELOVL1 | -
HMR_2215No3: (No3) | 0.00010288 prot_A1L3X0 [extracellular] + pmet_HMR_2215 [cytosol] -> 3-oxohexacosanoyl-CoA [cytosol] + CO2 [cytosol] + CoA [cytosol] | several | - | ELOVL7 | -
HMR_2215No4: (No4) | 0.00010288 prot_Q9H5J4 [extracellular] + pmet_HMR_2215 [cytosol] -> 3-oxohexacosanoyl-CoA [cytosol] + CO2 [cytosol] + CoA [cytosol] | several | - | ELOVL6 | -
HMR_2213No2: (No2) | 6.6138e-11 prot_Q9BW72 [extracellular] + pmet_HMR_2213 [cytosol] -> (2E)-tetracosenoyl-CoA [cytosol] + H2O [cytosol] | several | - | HIGD2A | -
HMR_2213No3: (No3) | 6.6138e-11 prot_B0YJ81 [extracellular] + pmet_HMR_2213 [cytosol] -> (2E)-tetracosenoyl-CoA [cytosol] + H2O [cytosol] | several | - | HACD1 | -
HMR_2213No4: (No4) | 6.6138e-11 prot_Q6Y1H2 [extracellular] + pmet_HMR_2213 [cytosol] -> (2E)-tetracosenoyl-CoA [cytosol] + H2O [cytosol] | several | - | HACD2 | -
HMR_2211No2: (No2) | 0.00010288 prot_Q9BW60 [extracellular] + pmet_HMR_2211 [cytosol] -> 3-oxotetracosanoyl-CoA [cytosol] + CO2 [cytosol] + CoA [cytosol] | several | - | ELOVL1 | -
HMR_2211No3: (No3) | 0.00010288 prot_A1L3X0 [extracellular] + pmet_HMR_2211 [cytosol] -> 3-oxotetracosanoyl-CoA [cytosol] + CO2 [cytosol] + CoA [cytosol] | several | - | ELOVL7 | -
HMR_2211No4: (No4) | 0.00010288 prot_Q9H5J4 [extracellular] + pmet_HMR_2211 [cytosol] -> 3-oxotetracosanoyl-CoA [cytosol] + CO2 [cytosol] + CoA [cytosol] | several | - | ELOVL6 | -
HMR_2209No2: (No2) | 6.6138e-11 prot_Q9BW72 [extracellular] + pmet_HMR_2209 [cytosol] -> (2E)-docosenoyl-CoA [cytosol] + H2O [cytosol] | several | - | HIGD2A | -
HMR_2209No3: (No3) | 6.6138e-11 prot_B0YJ81 [extracellular] + pmet_HMR_2209 [cytosol] -> (2E)-docosenoyl-CoA [cytosol] + H2O [cytosol] | several | - | HACD1 | -
HMR_2209No4: (No4) | 6.6138e-11 prot_Q6Y1H2 [extracellular] + pmet_HMR_2209 [cytosol] -> (2E)-docosenoyl-CoA [cytosol] + H2O [cytosol] | several | - | HACD2 | -
HMR_2205No2: (No2) | 0.00010288 prot_Q9BW60 [extracellular] + pmet_HMR_2205 [cytosol] -> 3-oxodocosanoyl-CoA [cytosol] + CO2 [cytosol] + CoA [cytosol] | several | - | ELOVL1 | -
HMR_2205No3: (No3) | 0.00010288 prot_A1L3X0 [extracellular] + pmet_HMR_2205 [cytosol] -> 3-oxodocosanoyl-CoA [cytosol] + CO2 [cytosol] + CoA [cytosol] | several | - | ELOVL7 | -
HMR_2205No4: (No4) | 0.00010288 prot_Q9H5J4 [extracellular] + pmet_HMR_2205 [cytosol] -> 3-oxodocosanoyl-CoA [cytosol] + CO2 [cytosol] + CoA [cytosol] | several | - | ELOVL6 | -
HMR_2203No2: (No2) | 6.6138e-11 prot_Q9BW72 [extracellular] + pmet_HMR_2203 [cytosol] -> (2E)-eicosenoyl-CoA [cytosol] + H2O [cytosol] | several | - | HIGD2A | -
HMR_2203No3: (No3) | 6.6138e-11 prot_B0YJ81 [extracellular] + pmet_HMR_2203 [cytosol] -> (2E)-eicosenoyl-CoA [cytosol] + H2O [cytosol] | several | - | HACD1 | -
HMR_2203No4: (No4) | 6.6138e-11 prot_Q6Y1H2 [extracellular] + pmet_HMR_2203 [cytosol] -> (2E)-eicosenoyl-CoA [cytosol] + H2O [cytosol] | several | - | HACD2 | -
HMR_2201No2: (No2) | 0.00010288 prot_Q9BW60 [extracellular] + pmet_HMR_2201 [cytosol] -> 3-oxoeicosanoyl-CoA [cytosol] + CO2 [cytosol] + CoA [cytosol] | several | - | ELOVL1 | -
HMR_2201No3: (No3) | 0.00010288 prot_A1L3X0 [extracellular] + pmet_HMR_2201 [cytosol] -> 3-oxoeicosanoyl-CoA [cytosol] + CO2 [cytosol] + CoA [cytosol] | several | - | ELOVL7 | -
HMR_2201No4: (No4) | 0.00010288 prot_Q9H5J4 [extracellular] + pmet_HMR_2201 [cytosol] -> 3-oxoeicosanoyl-CoA [cytosol] + CO2 [cytosol] + CoA [cytosol] | several | - | ELOVL6 | -
HMR_2193No2: (No2) | 6.6138e-11 prot_Q9BW72 [extracellular] + pmet_HMR_2193 [cytosol] -> (2E)-octadecenoyl-CoA [cytosol] + H2O [cytosol] | several | - | HIGD2A | -
HMR_2193No3: (No3) | 6.6138e-11 prot_B0YJ81 [extracellular] + pmet_HMR_2193 [cytosol] -> (2E)-octadecenoyl-CoA [cytosol] + H2O [cytosol] | several | - | HACD1 | -
HMR_2193No4: (No4) | 6.6138e-11 prot_Q6Y1H2 [extracellular] + pmet_HMR_2193 [cytosol] -> (2E)-octadecenoyl-CoA [cytosol] + H2O [cytosol] | several | - | HACD2 | -
HMR_2190No2: (No2) | 0.00010288 prot_Q9BW60 [extracellular] + pmet_HMR_2190 [cytosol] -> 3-oxooctadecanoyl-CoA [cytosol] + CO2 [cytosol] + CoA [cytosol] | several | - | ELOVL1 | -
HMR_2190No3: (No3) | 0.00010288 prot_A1L3X0 [extracellular] + pmet_HMR_2190 [cytosol] -> 3-oxooctadecanoyl-CoA [cytosol] + CO2 [cytosol] + CoA [cytosol] | several | - | ELOVL7 | -
HMR_2190No4: (No4) | 0.00010288 prot_Q9H5J4 [extracellular] + pmet_HMR_2190 [cytosol] -> 3-oxooctadecanoyl-CoA [cytosol] + CO2 [cytosol] + CoA [cytosol] | several | - | ELOVL6 | -